# Cardiolipin Biosynthesis CL(i-12:0/14:0/i-18:0/a-25:0) (SMP0231217)

Organism: Homo sapiens
Category: Metabolite Pathway / Metabolic

## Reactions among these elements
1. Dihydroxyacetone phosphate + NADH => Glycerol 3-phosphate + NAD; enzyme: Glycerol-3-phosphate dehydrogenase [NAD(+)], cytoplasmic (GPD1)
2. Isododecanoyl-CoA + Glycerol 3-phosphate => Coenzyme A + LysoPA(i-12:0/0:0); enzyme: Glycerol-3-phosphate acyltransferase (GPAM)

## Proteins
Glycerol-3-phosphate dehydrogenase [NAD(+)], cytoplasmic (GPD1, P21695); 1-Acyl-sn-glycerol-3-phosphate acyltransferase epsilon (AGPAT5, Q9NUQ2); Phosphatidate cytidylyltransferase 2 (CDS2, O95674); CDP-diacylglycerol--glycerol-3-phosphate 3-phosphatidyltransferase, mitochondrial (PGS1, Q32NB8); Phosphatidylglycerophosphatase and protein-tyrosine phosphatase 1 (PTPMT1, Q8WUK0); Cardiolipin synthase (CRLS1, Q9UJA2); Glycerol-3-phosphate acyltransferase

## Genes in the diagram
GPAM

## Metabolites
CDP-DG(i-18:0/a-25:0); Coenzyme A; Cytidine monophosphate; Cytidine triphosphate; Dihydroxyacetone phosphate; Glycerol 3-phosphate; Hydrogen Ion; Isododecanoyl-CoA; LysoPA(i-12:0/0:0); NAD; NADH; PG(16:0/16:0); Phosphate; Pyrophosphate; Tetradecanoyl-CoA ; Water

## Summary
Cardiolipin (CL) is an important component of the inner mitochondrial membrane where it constitutes about 20% of the total lipid composition. It is essential for the optimal function of numerous enzymes that are involved in mitochondrial energy metabolism (Wikipedia). Cardiolipin biosynthesis occurs mainly in the mitochondria, but there also exists an alternative synthesis route for CDP-diacylglycerol that takes place in the endoplasmic reticulum. This second route may supplement this pathway. All membrane-localized enzymes are coloured dark green in the image. First, dihydroxyacetone phosphate (or glycerone phosphate) from glycolysis is used by the cytosolic enzyme glycerol-3-phosphate dehydrogenase [NAD(+)] to synthesize sn-glycerol 3-phosphate. Second, the mitochondrial outer membrane enzyme glycerol-3-phosphate acyltransferase esterifies an acyl-group to the sn-1 position of sn-glycerol 3-phosphate to form 1-acyl-sn-glycerol 3-phosphate (lysophosphatidic acid or LPA). Third, the enzyme 1-acyl-sn-glycerol-3-phosphate acyltransferase converts LPA into phosphatidic acid (PA or 1,2-diacyl-sn-glycerol 3-phosphate) by esterifying an acyl-group to the sn-2 position of the glycerol backbone. PA is then transferred to the inner mitochondrial membrane to continue cardiolipin synthesis. Fourth, magnesium-dependent phosphatidate cytidylyltransferase catalyzes the conversion of PA into CDP-diacylglycerol. Fifth, CDP-diacylglycerol--glycerol-3-phosphate 3-phosphatidyltransferase synthesizes phosphatidylglycerophosphate (PGP). Sixth, phosphatidylglycerophosphatase and protein-tyrosine phosphatase dephosphorylates PGP to form phosphatidylglycerol (PG). Last, cardiolipin synthase catalyzes the synthesis of cardiolipin by transferring a phosphatidyl group from a second CDP-diacylglycerol to PG. It requires a divalent metal cation cofactor.

## References
PMID 16678169, PMID 21173190, PMID 22409430, PMID 18238778, PMID 24549054, PMID 7772607, PMID 14702039, PMID 17974005